# Cardiolipin Biosynthesis CL(10:0/12:0/a-13:0/i-24:0) (SMP0598535)

Organism: Rattus norvegicus
Category: Metabolite Pathway / Metabolic
Propagated by homology from SMP0176701

## Summary
Cardiolipin (CL) is an important component of the inner mitochondrial membrane where it constitutes about 20% of the total lipid composition. It is essential for the optimal function of numerous enzymes that are involved in mitochondrial energy metabolism (Wikipedia). Cardiolipin biosynthesis occurs mainly in the mitochondria, but there also exists an alternative synthesis route for CDP-diacylglycerol that takes place in the endoplasmic reticulum. This second route may supplement this pathway. All membrane-localized enzymes are coloured dark green in the image. First, dihydroxyacetone phosphate (or glycerone phosphate) from glycolysis is used by the cytosolic enzyme glycerol-3-phosphate dehydrogenase [NAD(+)] to synthesize sn-glycerol 3-phosphate. Second, the mitochondrial outer membrane enzyme glycerol-3-phosphate acyltransferase esterifies an acyl-group to the sn-1 position of sn-glycerol 3-phosphate to form 1-acyl-sn-glycerol 3-phosphate (lysophosphatidic acid or LPA). Third, the enzyme 1-acyl-sn-glycerol-3-phosphate acyltransferase converts LPA into phosphatidic acid (PA or 1,2-diacyl-sn-glycerol 3-phosphate) by esterifying an acyl-group to the sn-2 position of the glycerol backbone. PA is then transferred to the inner mitochondrial membrane to continue cardiolipin synthesis. Fourth, magnesium-dependent phosphatidate cytidylyltransferase catalyzes the conversion of PA into CDP-diacylglycerol. Fifth, CDP-diacylglycerol--glycerol-3-phosphate 3-phosphatidyltransferase synthesizes phosphatidylglycerophosphate (PGP). Sixth, phosphatidylglycerophosphatase and protein-tyrosine phosphatase dephosphorylates PGP to form phosphatidylglycerol (PG). Last, cardiolipin synthase catalyzes the synthesis of cardiolipin by transferring a phosphatidyl group from a second CDP-diacylglycerol to PG. It requires a divalent metal cation cofactor.

## References
PMID 15057822, PMID 22673903, PMID 15489334, PMID 15632090